Methionine and cysteine metabolism in Escherichia coli C639 08
Subsystem of AGORA2 Escherichia coli C639 08, a genome-scale metabolic model of Escherichia coli C639 08, version 2.01. It holds 30 reactions and 39 genes.

1. homoserine O-succinyltransferase (HSST), EC 2.3.1.46
   L-homoserine + Succinyl-CoA -> Coenzyme A + O-Succinyl-L-homoserine  (cytosol)
   Genes: 1126911.3.812.peg

2. O-succinylhomoserine lyase reversible (SHSL1r), EC 4.2.99.9
   L-cysteine + O-Succinyl-L-homoserine <-> L-cystathionine + proton + Succinate  (cytosol)
   Genes: WP_000197201.1 or ECC63908_RS14030

3. cystathionine b-lyase (CYSTL), EC 4.4.1.8
   L-cystathionine + Water -> L-homocysteine + Ammonium + Pyruvate  (cytosol)
   Genes: 1126911.3.3859_18.peg

4. Adenosylhomocysteinase (AHC), EC 3.3.1.1
   S-Adenosyl-L-homocysteine + Water <-> Adenosine + L-homocysteine  (cytosol)
   Genes: ECC63908_RS06300

5. Cystathionine Beta-Synthase (CYSTS), EC 4.2.1.22
   L-homocysteine + L-serine -> L-cystathionine + Water  (cytosol)
   Genes: 1126911.3.3782_5.peg or 1126911.3.3788_7.peg

6. Methionine Synthase (METS), EC 2.1.1.13
   5-Methyltetrahydrofolate + L-homocysteine -> proton + L-methionine + 5,6,7,8-Tetrahydrofolate  (cytosol)
   Genes: 1126911.3.817.peg

7. Methionine Adenosyltransferase (METAT), EC 2.5.1.6
   ATP + Water + L-methionine -> S-Adenosyl-L-methionine + hydrogenphosphate + Diphosphate  (cytosol)
   Genes: ECC63908_RS10990

8. Methyltransferase (5MTHCYST), EC 2.1.1.-
   5 Methyltetrahydropteroyltri L glutamate + S-Adenosyl-L-homocysteine + proton <-> S-Adenosyl-L-methionine + Tetrahydropteroyltri L glutamate  (cytosol)
   Genes: ECC63908_RS06275

9. S-adenosyl-L-methionine:(S)-coclaurine-N-methyltransferase (AMETCMT)
   S-Adenosyl-L-methionine + (S)-Coclaurine <-> S-Adenosyl-L-homocysteine + proton + (S)-N-Methylcoclaurine  (cytosol)
   Genes: WP_024214772.1 or ECC63908_RS05440

10. S-adenosylhomocysteine nucleosidase reversible (AHCYSNS_r), EC 3.2.2.9
   S-Adenosyl-L-homocysteine + Water <-> Adenine + S-Ribosyl-L-homocysteine  (cytosol)
   Genes: ECC63908_RS01930 and ECC63908_RS01930

11. S-ribosylhomocysteine cleavage enzyme (RHCCE), EC 4.4.1.21
   S-Ribosyl-L-homocysteine -> 4,5-dihydroxy-2,3-pentanedione + L-homocysteine  (cytosol)
   Genes: ECC63908_RS15075 or WP_001130211.1

12. 5 methyltetrahydropteroyltriglutamate homocysteine S methyltransferase (MTHPTGHM), EC 2.1.1.14
   5 Methyltetrahydropteroyltri L glutamate + L-homocysteine -> L-methionine + Tetrahydropteroyltri L glutamate  (cytosol)
   Genes: 1126911.3.1252_18.peg

13. methionine g lyase (METGL), EC 4.4.1.11
   Water + L-methionine -> 2-Oxobutanoate + Methanethiol + Ammonium  (cytosol)
   Genes: ECC63908_RS21490

14. O-succinylhomoserine lyase (elimination), reversible (SHSL4r), EC 4.2.99.9
   Water + O-Succinyl-L-homoserine <-> 2-Oxobutanoate + proton + Ammonium + Succinate  (cytosol)
   Genes: WP_000197201.1 or ECC63908_RS14030

15. L-methionine methanethiol-lyase (METML)
   L-methionine <-> 2-Aminobut-2-enoate + Methanethiol  (cytosol)
   Genes: ECC63908_RS21490

16. L-methionine-S-oxide reductase, reversible (METSOXR1r), EC 1.8.4.13, 1.8.4.14
   L-Methionine Sulfoxide + Reduced thioredoxin <-> Water + L-methionine + Oxidized thioredoxin  (cytosol)
   Genes: ECC63908_RS14640

17. cysteine synthase (Thiosulfate) (CYSS3r), EC 2.5.1.47
   O-Acetyl-L-serine + Reduced thioredoxin + thiosulfate(2-) <-> Acetate + L-cysteine + proton + Sulfite + Oxidized thioredoxin  (cytosol)
   Genes: ECC63908_RS19365

18. Cysteine Desulfhydrase (CYSDS), EC 4.4.1.1
   L-cysteine + Water -> Hydrogen sulfide + Ammonium + Pyruvate  (cytosol)
   Genes: ECC63908_RS19750

19. cysteine synthase (CYSS), EC 2.5.1.47
   O-Acetyl-L-serine + Hydrogen sulfide -> Acetate + L-cysteine + proton  (cytosol)
   Genes: 1126911.3.3782_5.peg or 1126911.3.3788_7.peg

20. Cysteine Transaminase (CYSTA), EC 2.6.1.1, 2.6.1.3
   2-Oxoglutarate + L-cysteine <-> L-glutamate + 3-mercaptopyruvate  (cytosol)
   Genes: WP_000612051.1

21. 2-keto-4-methylthiobutyrate transamination (UNK3), EC 2.6.1.5, 2.6.1.57
   2-keto-4-methylthiobutyrate + L-glutamate -> 2-Oxoglutarate + L-methionine  (cytosol)
   Genes: ECC63908_RS18060

22. 3-Mercaptopyruvate:Cyanide Sulfurtransferase (HMR_6515), EC 2.8.1.2
   3-mercaptopyruvate + Sulfite -> Pyruvate + thiosulfate(2-)  (cytosol)
   Genes: ECC63908_RS22390 or WP_000951218.1

23. 3-sulfolactate bisulfite-lyase (SLBSL)
   3-Sulfolactate <-> proton + Pyruvate + Sulfite  (cytosol)
   Genes: ECC63908_RS16410 or WP_001237802.1

24. 3-Mercaptolactate:NAD+ Oxidoreductase (MCLOR), EC 1.1.1.27
   3-Mercaptolactate + Nicotinamide adenine dinucleotide <-> proton + 3-mercaptopyruvate + Nicotinamide adenine dinucleotide - reduced  (cytosol)
   Genes: ECC63908_RS03860

25. 3-Mercaptopyruvate Sulfurtransferase (MCPST), EC 2.8.1.2
   hydrogen cyanide + 3-mercaptopyruvate -> proton + Pyruvate + thiocyanate  (cytosol)
   Genes: WP_000951218.1 or ECC63908_RS22390

26. O-Acetyl-L-homoserine succinate-lyase (adding cysteine) (METB1), EC 2.5.1.48
   O-Acetyl-L-homoserine + L-cysteine -> Acetate + L-cystathionine + proton  (cytosol)
   Genes: 1126911.3.2799.peg

27. S-adenosyl-L-methionine:S-adenosyl-L-methionine 3-amino-3-carboxypropyltransferase (AMTH3A3CPT)
   3 S-Adenosyl-L-methionine <-> 3 5-Methylthioadenosine + 4 proton + Nicotianamine  (cytosol)
   Genes: ECC63908_RS19365

28. RE3009C
   Phosphoadenosine phosphosulfate + Reduced thioredoxin -> 2 proton + adenosine 3,5-bismonophosphate(4-) + Sulfite + Oxidized thioredoxin  (cytosol)
   Genes: (ECC63908_RS08275 and unknown gene) or (WP_000213028.1 or WP_000534669.1 or WP_000526510.1)

29. Serine acetyltransferase (EC 2.3.1.30) (SERATi)
   Acetyl-CoA + L-serine -> O-Acetyl-L-serine + Coenzyme A  (cytosol)
   Genes: 1126911.3.2006_4.peg or 1126911.3.760_1.peg

30. L-Serine Ammonia-Lyase Ec:4.3.1.17 (r0060)
   L-serine -> Ammonium + Pyruvate  (cytosol)
   Genes: WP_000624298.1 or WP_000622137.1 or ((ECC63908_RS23220 or ECC63908_RS11620 or ECC63908_RS24460) and (ECC63908_RS23220 or ECC63908_RS24460 or ECC63908_RS11620))

Genes: ECC63908_RS06275, ECC63908_RS06300, ECC63908_RS01930, WP_024214772.1, ECC63908_RS05440, ECC63908_RS19365, ECC63908_RS19750, 1126911.3.3782_5.peg, 1126911.3.3788_7.peg, WP_000612051.1, 1126911.3.3859_18.peg, ECC63908_RS22390, WP_000951218.1, 1126911.3.812.peg, ECC63908_RS03860, ECC63908_RS10990, 1126911.3.2799.peg, ECC63908_RS21490, 1126911.3.817.peg, ECC63908_RS14640, 1126911.3.1252_18.peg, ECC63908_RS08275, WP_000213028.1, WP_000534669.1, WP_000526510.1, ECC63908_RS15075, WP_001130211.1, 1126911.3.2006_4.peg, 1126911.3.760_1.peg, WP_000197201.1, ECC63908_RS14030, ECC63908_RS16410, WP_001237802.1, ECC63908_RS18060, WP_000624298.1, WP_000622137.1, ECC63908_RS23220, ECC63908_RS11620, ECC63908_RS24460